# Cardiolipin Biosynthesis CL(i-13:0/20:0/21:0/a-25:0) (PW334722)

Organism: Mus musculus
Category: Metabolic
Propagated by homology from PW247955

## Reactions among these elements
1. Dihydroxyacetone phosphate + NADH => Glycerol 3-phosphate + NAD; enzyme: Glycerol-3-phosphate dehydrogenase [NAD(+)], cytoplasmic (Gpd1)
2. Isotridecanoyl-CoA + Glycerol 3-phosphate => Coenzyme A + LysoPA(i-13:0/0:0); enzyme: Glycerol-3-phosphate acyltransferase

## Proteins
Glycerol-3-phosphate dehydrogenase [NAD(+)], cytoplasmic (Gpd1, P13707); Glycerol-3-phosphate dehydrogenase [NAD(+)], cytoplasmic (Gpd1, Q5DTS5); 1-Acyl-sn-glycerol-3-phosphate acyltransferase epsilon (Agpat5, Q9D1E8); 1-acyl-sn-glycerol-3-phosphate acyltransferase epsilon (Agpat5, Q8CGN6); Phosphatidate cytidylyltransferase 2 (Cds2, Q99L43); Phosphatidate cytidylyltransferase 2 (Cds2, Q6NSU1); CDP-diacylglycerol--glycerol-3-phosphate 3-phosphatidyltransferase, mitochondrial (Pgs1, Q8BHF7); CDP-diacylglycerol--glycerol-3-phosphate 3-phosphatidyltransferase, mitochondrial (Pgs1, Q8R4R7); Phosphatidylglycerophosphatase and protein-tyrosine phosphatase 1 (Ptpmt1, Q66GT5); Phosphatidylglycerophosphatase and protein-tyrosine phosphatase 1 (Ptpmt1, Q9D622); Glycerol-3-phosphate acyltransferase; Cardiolipin synthase

## Genes in the diagram
Gpam, Crls1

## Metabolites
Coenzyme A; Cytidine monophosphate; Cytidine triphosphate; Dihydroxyacetone phosphate; Eicosanoyl-CoA; Glycerol 3-phosphate; Hydrogen Ion; Isotridecanoyl-CoA; LysoPA(i-13:0/0:0); NAD; NADH; PG(16:0/16:0); Phosphate; Pyrophosphate; Water

## Description
Cardiolipin (CL) is an important component of the inner mitochondrial membrane where it constitutes about 20% of the total lipid composition. It is essential for the optimal function of numerous enzymes that are involved in mitochondrial energy metabolism (Wikipedia). Cardiolipin biosynthesis occurs mainly in the mitochondria, but there also exists an alternative synthesis route for CDP-diacylglycerol that takes place in the endoplasmic reticulum. This second route may supplement this pathway. All membrane-localized enzymes are coloured dark green in the image. First, dihydroxyacetone phosphate (or glycerone phosphate) from glycolysis is used by the cytosolic enzyme glycerol-3-phosphate dehydrogenase [NAD(+)] to synthesize sn-glycerol 3-phosphate. Second, the mitochondrial outer membrane enzyme glycerol-3-phosphate acyltransferase esterifies an acyl-group to the sn-1 position of sn-glycerol 3-phosphate to form 1-acyl-sn-glycerol 3-phosphate (lysophosphatidic acid or LPA). Third, the enzyme 1-acyl-sn-glycerol-3-phosphate acyltransferase converts LPA into phosphatidic acid (PA or 1,2-diacyl-sn-glycerol 3-phosphate) by esterifying an acyl-group to the sn-2 position of the glycerol backbone. PA is then transferred to the inner mitochondrial membrane to continue cardiolipin synthesis. Fourth, magnesium-dependent phosphatidate cytidylyltransferase catalyzes the conversion of PA into CDP-diacylglycerol. Fifth, CDP-diacylglycerol--glycerol-3-phosphate 3-phosphatidyltransferase synthesizes phosphatidylglycerophosphate (PGP). Sixth, phosphatidylglycerophosphatase and protein-tyrosine phosphatase dephosphorylates PGP to form phosphatidylglycerol (PG). Last, cardiolipin synthase catalyzes the synthesis of cardiolipin by transferring a phosphatidyl group from a second CDP-diacylglycerol to PG. It requires a divalent metal cation cofactor.